Reactions with no subsystem in an organism or community that the file does not name
Subsystem of GCF_964240785.1 (pascalaldo/bigg_models_data), a genome-scale metabolic model of an organism or community that the file does not name. It holds 198 reactions and 8 genes.

1. AMP deaminase
   AMP + H2O → IMP + Ammonia  (cytosol)
   Genes: CLOINNGCF_964240785_10590

2. Anthranilate synthase (NH3)
   Chorismate + Ammonia → Anthranilate + H2O + Pyruvate  (cytosol)
   Genes: CLOINNGCF_964240785_06140

3. Pyruvate acetaldehydetransferase (decarboxylating)
   2 H+ + Pyruvate + Thiamine diphosphate → 2-(alpha-Hydroxyethyl)thiamine diphosphate + CO2  (cytosol)
   Genes: CLOINNGCF_964240785_11725

4. 2-aceto-2-hydroxybutanoate synthase
   2-(alpha-Hydroxyethyl)thiamine diphosphate + 2-Oxobutanoate → (S)-2-Aceto-2-hydroxybutanoate + H+ + Thiamine diphosphate  (cytosol)
   Genes: CLOINNGCF_964240785_11725

5. Biomass reaction
   0.000223 10-Formyltetrahydrofolate + 0.513689 L-Alanine + 0.000223 S-Adenosyl-L-methionine + 0.295792 L-Arginine + 0.241055 L-Asparagine + 0.241055 L-Aspartate + 54.1248 ATP + 0.005205 Calcium + 0.005205 Chloride + 0.000576 CoA + 0.0001 Co2+ + 0.133508 CTP + 0.000709 Copper + 0.09158 L-Cysteine + 0.026166 DATP + 0.027017 DCTP + 0.027017 DGTP + 0.026166 DTTP + 0.000223 FAD + 0.006715 Fe2+ + 0.007808 Iron (Fe3+) + 0.26316 L-Glutamine + 0.26316 L-Glutamate + 0.612638 Glycine + 0.215096 GTP + 48.6015 H2O + 0.094738 L-Histidine + 0.290529 L-Isoleucine + 0.195193 Potassium + 0.450531 L-Leucine + 0.343161 L-Lysine + 0.153686 L-Methionine + 0.008675 Magnesium + 0.000223 5,10-Methylenetetrahydrofolate + 0.000691 Manganese + 0.0001 Menaquinol 8 + 0.001831 NAD+ + 0.000447 NADP+ + 0.185265 L-Phenylalanine + 0.221055 L-Proline + 0.000223 Pyridoxal 5'-phosphate + 0.000223 Riboflavin C17H20N4O6 + 0.215792 L-Serine + 0.004338 Sulfate + 0.000223 5,6,7,8-Tetrahydrofolate + 0.000223 Thiamine diphosphate + 0.253687 L-Threonine + 0.056843 L-Tryptophan + 0.137896 L-Tyrosine + 0.1 Undecaprenyl-diphospho-N-acetylmuramoyl-(N-acetylglucosamine)-L-ala-D-glu-meso-2,6-diaminopimeloyl-D-ala-D-ala + 0.144104 UTP + 0.423162 L-Valine + 0.000341 Zinc → 53.95 ADP + 53.95 H+ + 53.9457 Phosphate + 0.773903 Diphosphate  (cytosol)

6. Acetolactate synthase
   2-(alpha-Hydroxyethyl)thiamine diphosphate + Pyruvate → (S)-2-Acetolactate + H+ + Thiamine diphosphate  (cytosol)
   Genes: CLOINNGCF_964240785_11725

7. CTP synthase (NH3)
   ATP + Ammonia + UTP → ADP + CTP + H+ + Phosphate  (cytosol)
   Genes: CLOINNGCF_964240785_12165

8. Aldose 1 epimerase
   D-Galactose ⇌ Alpha D galactose  (cytosol)

9. Galactokinase
   Alpha D galactose + ATP → ADP + Alpha-D-Galactose 1-phosphate + H+  (cytosol)
   Genes: CLOINNGCF_964240785_07060

10. Glutamine synthetase
   ATP + L-Glutamate + Ammonia → ADP + L-Glutamine + Phosphate  (cytosol)
   Genes: CLOINNGCF_964240785_11020

11. Carboxylic acid dissociation
   H+ + Bicarbonate ⇌ Carbonic acid  (cytosol)
   Genes: none (spontaneous)

12. Hydroxymethylbilane synthase
   H2O + 4 Porphobilinogen → 4 H+ + Hydroxymethylbilane + 4 Ammonia  (cytosol)

13. NADH oxidase, EC 1.6.3.1, 1.6.3.3
   H+ + NADH + O2 → Hydrogen peroxide + NAD+  (cytosol)
   Genes: CLOINNGCF_964240785_18940 and CLOINNGCF_964240785_18945

14. EX_2ameph_e
   2-Aminoethylphosphonate ⇌  (extracellular space)

15. 2  Hydroxymethyl phenol exchange
   2 Hydroxymethyl phenol ⇌  (extracellular space)

16. 2 Phosphoglycolate exchange
   2-Phosphoglycolate ⇌  (extracellular space)

17. 4-Aminobutanoate exchange
   4-Aminobutanoate ⇌  (extracellular space)

18. 4-Amino-5-hydroxymethyl-2-methylpyrimidin e exchange
   4-Amino-5-hydroxymethyl-2-methylpyrimidine ⇌  (extracellular space)

19. 4-Hydroxy-benzyl alcohol exchange
   4-Hydroxy-benzyl alcohol ⇌  (extracellular space)

20. 5-Dehydro-D-gluconate exchange
   5-Dehydro-D-gluconate ⇌  (extracellular space)

21. L-alanine-L-glutamate exchange
   L-alanine-L-glutamate ⇌  (extracellular space)

22. R  3 Hydroxy 4Z decenic acid exchange
   3 Hydroxy 4Z decenic acid ⇌  (extracellular space)

23. R  3 Hydroxydodecanoic acid exchange
   3 Hydroxydodecanoic acid ⇌  (extracellular space)

24. Acetoacetate exchange
   Acetoacetate ⇌  (extracellular space)

25. Acetaldehyde exchange
   Acetaldehyde ⇌  (extracellular space)

26. N-Acetyl-D-glucosamine exchange
   N-Acetyl-D-glucosamine ⇌  (extracellular space)

27. N-Acetyl-D-mannosamine exchange
   N-Acetyl-D-mannosamine ⇌  (extracellular space)

28. N-Acetylneuraminate exchange
   N-Acetylneuraminate ⇌  (extracellular space)

29. EX actn R LPAREN e RPAREN
   R Acetoin ⇌  (extracellular space)

30. Adenine exchange
   Adenine ⇌  (extracellular space)

31. Ala L asp L exchange
   Ala L asp L ⇌  (extracellular space)

32. Ala L glu L exchange
   Ala L glu L ⇌  (extracellular space)

33. EX_ala_L_thr__L_e
   Ala-L-Thr-L ⇌  (extracellular space)

34. D-Alanine exchange
   D-Alanine ⇌  (extracellular space)

35. L-Alanine exchange
   L-Alanine ⇌  (extracellular space)

36. Ala-gln exchange
   Ala-Gln ⇌  (extracellular space)

37. Ala-His exchange
   Ala-His ⇌  (extracellular space)

38. Ala-leu exchange
   Ala-Leu ⇌  (extracellular space)

39. D-Alanyl-D-alanine exchange
   D-Alanyl-D-alanine ⇌  (extracellular space)

40. L-alanylglycine exchange
   L-alanylglycine ⇌  (extracellular space)

41. N-Acetyl-D-glucosamine(anhydrous)N-Acetylmuramic acid exchange
   N-Acetyl-D-glucosamine(anhydrous)N-Acetylmuramic acid ⇌  (extracellular space)

42. L-Arabinose exchange
   L-Arabinose ⇌  (extracellular space)

43. Arbutin exchange
   Arbutin ⇌  (extracellular space)

44. L-Arginine exchange
   L-Arginine ⇌  (extracellular space)

45. L-Ascorbate exchange
   L-Ascorbate ⇌  (extracellular space)

46. L-Asparagine exchange
   L-Asparagine ⇌  (extracellular space)

47. D-Aspartate exchange
   D-Aspartate ⇌  (extracellular space)

48. L-Aspartate exchange
   L-Aspartate ⇌  (extracellular space)

49. Beta alanyl L alanine exchange
   Beta alanylL alanine ⇌  (extracellular space)

50. Beta alanyl beta alanine exchange
   Beta alanyl beta alanine ⇌  (extracellular space)

51. Beta alanyl L glycine exchange
   Beta alanylL glycine ⇌  (extracellular space)

52. Beta alanyl L leucine exchange
   Beta alanylL leucine ⇌  (extracellular space)

53. Beta Alaninamide exchange
   Beta Alaninamide ⇌  (extracellular space)

54. Biotin exchange
   Biotin ⇌  (extracellular space)

55. Benzoate exchange
   Benzoate ⇌  (extracellular space)

56. Calcium exchange, EC 3.6.3.8
   Calcium ⇌  (extracellular space)

57. Exchange reaction for carnosine
   L-Carnosine ⇌  (extracellular space)

58. Cellobiose exchange
   Cellobiose ⇌  (extracellular space)

59. Cys-Gly exchange
   Cys Gly ⇌  (extracellular space)

60. Choline exchange
   Choline ⇌  (extracellular space)

61. EX chols LPAREN e RPAREN
   Choline sulfate ⇌  (extracellular space)

62. Citrate exchange
   Citrate ⇌  (extracellular space)

63. Chloride exchange
   Chloride ⇌  (extracellular space)

64. CO2 exchange
   CO2 ⇌  (extracellular space)

65. EX co LPAREN e RPAREN
   Carbon monoxide ⇌  (extracellular space)

66. Co2+ exchange
   Co2+ ⇌  (extracellular space)

67. Coprogen exchange
   Coprogen ⇌  (extracellular space)

68. Coprogen unloaded (no Fe(III)) exchange
   Coprogen unloaded (no Fe(III)) ⇌  (extracellular space)

69. Cu2+ exchange
   Copper ⇌  (extracellular space)

70. L-Cysteine exchange
   L-Cysteine ⇌  (extracellular space)

71. EX_d23hb_e
   2,3-dihydroxybenzoate ⇌  (extracellular space)

72. EX_dachi_e
   Diacetylchitobiose ⇌  (extracellular space)

73. Deoxycytidine exchange
   Deoxycytidine ⇌  (extracellular space)

74. Deoxy D Ribose exchange
   Deoxyribose ⇌  (extracellular space)

75. Exchange of Flavin adenine dinucleotide oxidized
   FAD ⇌  (extracellular space)

76. Fe2+ exchange
   Fe2+ ⇌  (extracellular space)

77. Fe3+ exchange
   Iron (Fe3+) ⇌  (extracellular space)

78. Fe(III)hydroxamate exchange
   Fe(III)hydroxamate ⇌  (extracellular space)

79. Fe(III)hydoxamate, unloaded exchange
   Fe(III)hydoxamate, unloaded ⇌  (extracellular space)

80. Ferrypyoverdine  P putida KT2440 specific  exchange
   Ferrypyoverdine P putida KT2440 specific ⇌  (extracellular space)

81. FMN exchange
   FMN C17H19N4O9P ⇌  (extracellular space)

82. EX fol LPAREN e RPAREN
   Folate ⇌  (extracellular space)

83. D-Fructose exchange
   D-Fructose ⇌  (extracellular space)

84. EX_fuc_e
   L-fuculose ⇌  (extracellular space)

85. Beta D-Galactose exchange
   Beta D-Galactose ⇌  (extracellular space)

86. D-Galactose exchange
   D-Galactose ⇌  (extracellular space)

87. D Galactosamine exchange
   D Galactosamine C6H13NO5 ⇌  (extracellular space)

88. Galactitol exchange
   Galactitol ⇌  (extracellular space)

89. D-Glucosamine exchange
   D-Glucosamine ⇌  (extracellular space)

90. Glycolaldehyde exchange
   Glycolaldehyde ⇌  (extracellular space)

91. D-Glucose exchange
   D-Glucose ⇌  (extracellular space)

92. EX_glc__aD_e
   Alpha D-glucose ⇌  (extracellular space)

93. L-Glutamine exchange
   L-Glutamine ⇌  (extracellular space)

94. L-Glutamate exchange
   L-Glutamate ⇌  (extracellular space)

95. Gly asn L exchange
   Gly asn L ⇌  (extracellular space)

96. Gly asp L exchange
   Gly asp L ⇌  (extracellular space)

97. Gly-cys exchange
   Gly-Cys ⇌  (extracellular space)

98. Glycine exchange
   Glycine ⇌  (extracellular space)

99. EX_gly_gln_e
   Gly-Gln ⇌  (extracellular space)

100. Gly glu L exchange
   Gly glu L ⇌  (extracellular space)

101. EX_gly_leu_e
   Gly-Leu ⇌  (extracellular space)

102. Gly-met exchange
   Gly-Met ⇌  (extracellular space)

103. Gly-Phe exchange
   Gly-Phe ⇌  (extracellular space)

104. Gly pro L exchange
   Gly pro L C7H12N2O3 ⇌  (extracellular space)

105. Gly-tyr exchange
   Gly-Tyr ⇌  (extracellular space)

106. Glycine betaine exchange
   Glycine betaine ⇌  (extracellular space)

107. Glycerol 3-phosphate exchange
   Glycerol 3-phosphate ⇌  (extracellular space)

108. Glycolate exchange
   Glycolate ⇌  (extracellular space)

109. EX_glyglygln_e
   Glycine-glycine-glutamine tripeptide ⇌  (extracellular space)

110. Reduced glutathione exchange
   Reduced glutathione ⇌  (extracellular space)

111. Guanine exchange
   Guanine ⇌  (extracellular space)

112. H2 exchange
   Hydrogen ⇌  (extracellular space)

113. EX h2co3 LPAREN e RPAREN
   Carbonic acid ⇌  (extracellular space)

114. Hydrogen peroxide exchange
   Hydrogen peroxide ⇌  (extracellular space)

115. H2O exchange
   H2O ⇌  (extracellular space)

116. Hydrogen sulfide exchange
   Hydrogen sulfide ⇌  (extracellular space)

117. H+ exchange
   H+ ⇌  (extracellular space)

118. EX_ham_e
   Hydroxylamine ⇌  (extracellular space)

119. L-Histidine exchange
   L-Histidine ⇌  (extracellular space)

120. Hydroquinone exchange
   Hydroquinone ⇌  (extracellular space)

121. Hypoxanthine exchange
   Hypoxanthine ⇌  (extracellular space)

122. L-Isoleucine exchange
   L-Isoleucine ⇌  (extracellular space)

123. Myo-Inositol exchange
   Myo-Inositol ⇌  (extracellular space)

124. EX_istfrnA_e
   Iron bound extracellular staphyloferrin A ⇌  (extracellular space)

125. EX_istfrnB_e
   Iron bound extracellular staphyloferrin B ⇌  (extracellular space)

126. Isethionate exchange
   Isethionate ⇌  (extracellular space)

127. K+ exchange
   Potassium ⇌  (extracellular space)

128. L-Lactate exchange
   L-Lactate ⇌  (extracellular space)

129. Lactose exchange
   Lactose ⇌  (extracellular space)

130. L-Leucine exchange
   L-Leucine ⇌  (extracellular space)

131. L-Lysine exchange
   L-Lysine ⇌  (extracellular space)

132. EX_lysglugly_e
   Lysine-glutamine-glycine tripeptide ⇌  (extracellular space)

133. Alpha Methyl D glucoside exchange
   Alpha Methyl D glucoside ⇌  (extracellular space)

134. L-Malate exchange
   L-Malate ⇌  (extracellular space)

135. Maltose exchange
   Maltose ⇌  (extracellular space)

136. EX malthp LPAREN e RPAREN
   Maltoheptaose ⇌  (extracellular space)

137. Maltohexaose exchange
   Maltohexaose ⇌  (extracellular space)

138. Maltotriose exchange
   Maltotriose ⇌  (extracellular space)

139. D-Mannose exchange
   D-Mannose ⇌  (extracellular space)

140. 2(alpha-D-Mannosyl)-D-glycerate exchange
   2(alpha-D-Mannosyl)-D-glycerate ⇌  (extracellular space)

141. Beta Methylglucoside exchange
   Beta Methylglucoside ⇌  (extracellular space)

142. Methanol exchange
   Methanol ⇌  (extracellular space)

143. Met L ala L exchange
   Met L ala L C8H16N2O3S ⇌  (extracellular space)

144. D-Methionine exchange
   D-Methionine ⇌  (extracellular space)

145. L-Methionine exchange
   L-Methionine ⇌  (extracellular space)

146. L Methionine S oxide exchange
   L Methionine S oxide ⇌  (extracellular space)

147. L-methionine-R-sulfoxide exchange
   L-methionine-R-sulfoxide ⇌  (extracellular space)

148. L-Methionine S-oxide exchange
   L-Methionine Sulfoxide ⇌  (extracellular space)

149. Mg exchange
   Magnesium ⇌  (extracellular space)

150. Mn2+ exchange
   Manganese ⇌  (extracellular space)

151. D-Mannitol exchange
   D-Mannitol ⇌  (extracellular space)

152. Methanesulfonate exchange
   Methanesulfonate ⇌  (extracellular space)

153. (2R,4S)-2-methyl-2,3,3,4-tetrahydroxytetrahydrofuran exchange
   (2R,4S)-2-methyl-2,3,3,4-tetrahydroxytetrahydrofuran ⇌  (extracellular space)

154. Ammonia exchange
   Ammonium ⇌  (extracellular space)

155. Nitrate exchange
   Nitrate ⇌  (extracellular space)

156. O2 exchange
   O2 ⇌  (extracellular space)

157. Ornithine exchange
   L Ornithine ⇌  (extracellular space)

158. Ornithine exchange
   Ornithine ⇌  (extracellular space)

159. L-Phenylalanine exchange
   L-Phenylalanine ⇌  (extracellular space)

160. Protoheme exchange
   Protoheme ⇌  (extracellular space)

161. Phosphate exchange
   Phosphate ⇌  (extracellular space)

162. Propanoyl phosphate exchange
   Propanoyl phosphate ⇌  (extracellular space)

163. EX_ppat_e
   Phosphonate ⇌  (extracellular space)

164. L-Proline exchange
   L-Proline ⇌  (extracellular space)

165. L-Prolinylglycine exchange
   L-Prolinylglycine ⇌  (extracellular space)

166. EX_prohisglu_e
   Proline-histidine-glutamine tripeptide ⇌  (extracellular space)

167. Putrescine exchange
   Putrescine ⇌  (extracellular space)

168. Pyoverdine  P putida specific  exchange
   Pyoverdine P putida specific ⇌  (extracellular space)

169. Raffinose exchange
   Raffinose ⇌  (extracellular space)

170. D-Ribose exchange
   D-Ribose ⇌  (extracellular space)

171. Riboflavin exchange
   Riboflavin C17H20N4O6 ⇌  (extracellular space)

172. EX s LPAREN e RPAREN
   Sulfur ⇌  (extracellular space)

173. Salicin exchange
   Salicin ⇌  (extracellular space)

174. D-Sorbitol exchange
   D-Sorbitol ⇌  (extracellular space)

175. Selenate exchange
   Selenate ⇌  (extracellular space)

176. D-Serine exchange
   D-Serine ⇌  (extracellular space)

177. L-Serine exchange
   L-Serine ⇌  (extracellular space)

178. EX_serglugly_e
   Serine-glutamine-glycine tripeptide ⇌  (extracellular space)

179. Selenite exchange
   Selenite ⇌  (extracellular space)

180. Sulfate exchange
   Sulfate ⇌  (extracellular space)

181. Spermidine exchange
   Spermidine ⇌  (extracellular space)

182. EX_stfrnA_e
   Staphyloferrin A ⇌  (extracellular space)

183. EX_stfrnB_e
   Staphyloferrin B ⇌  (extracellular space)

184. Sucrose exchange
   Sucrose ⇌  (extracellular space)

185. EX_tgt_e
   Tagatose ⇌  (extracellular space)

186. Thiamin exchange
   Thiamin ⇌  (extracellular space)

187. L-Threonine exchange
   L-Threonine ⇌  (extracellular space)

188. Thymine exchange
   Thymine ⇌  (extracellular space)

189. EX_tmam_e
   Trimethylamine ⇌  (extracellular space)

190. Trehalose exchange
   Trehalose ⇌  (extracellular space)

191. L-Tryptophan exchange
   L-Tryptophan ⇌  (extracellular space)

192. L-Tyrosine exchange
   L-Tyrosine ⇌  (extracellular space)

193. Uracil exchange
   Uracil ⇌  (extracellular space)

194. Urea exchange
   Urea ⇌  (extracellular space)

195. L-Valine exchange
   L-Valine ⇌  (extracellular space)

196. Xanthine exchange
   Xanthine ⇌  (extracellular space)

197. D-Xylose exchange
   D-Xylose ⇌  (extracellular space)

198. Zinc exchange
   Zinc ⇌  (extracellular space)

Genes: CLOINNGCF_964240785_11725, CLOINNGCF_964240785_10590, CLOINNGCF_964240785_06140, CLOINNGCF_964240785_12165, CLOINNGCF_964240785_07060, CLOINNGCF_964240785_11020, CLOINNGCF_964240785_18940, CLOINNGCF_964240785_18945